Membrane Metabolism in an organism or community that the file does not name
Subsystem of GCF_001611015.1 (allons42/eBiota), a genome-scale metabolic model of an organism or community that the file does not name. It holds 10 reactions and 3 genes.
The model file names no subsystems; reactions are grouped by the subsystem or pathway that their identifiers have in BiGG, VMH, KEGG or MetaCyc, so a group may be only a fragment of its pathway.

1. FASm220
   3 H+ + (S)-Methylmalonyl-CoA + 2 NADPH + Arachidic acid => CO2 + CoA + H2O + 2 NADP+ + Methyl behenic acid  (cytosol)
   Genes: WP_054933116.1

2. FASm240
   3 H+ + (S)-Methylmalonyl-CoA + 2 NADPH + Methyl behenic acid => CO2 + CoA + H2O + 2 NADP+ + Dimethyl lignoceric acid  (cytosol)
   Genes: WP_054933116.1

3. FASm260
   3 H+ + (S)-Methylmalonyl-CoA + 2 NADPH + Dimethyl lignoceric acid => CO2 + CoA + H2O + 2 NADP+ + Tri-methyl hexacosanoate  (cytosol)
   Genes: WP_054933116.1

4. FASm280
   3 H+ + (S)-Methylmalonyl-CoA + 2 NADPH + Tri-methyl hexacosanoate => CO2 + CoA + H2O + 2 NADP+ + Tetra-methyl octacosanoate  (cytosol)
   Genes: WP_054933116.1

5. PDIMAS
   2 H+ + 2 Tetra-methyl octacosanoate + Phthiocerol A => 2 H2O + Phthiocerol dimycocerosate A (Mtb)  (cytosol)
   Genes: WP_060608111.1

6. GGLUCT2
   5 L Glutamyl L alanine => L-Alanine + 5-Oxoproline  (cytosol)

7. PREPTHS
   14 H+ + 2 Malonyl-CoA + 2 (S)-Methylmalonyl-CoA + 10 NADPH + Eicosanoyl-ACP (n-C20:0) => 2 CO2 + 4 CoA + 5 H2O + 10 NADP+ + Phthiocerol precursor bound ACP  (cytosol)
   Genes: WP_062915430.1

8. PREPHACPH
   H2O + Phthiocerol precursor bound ACP => Acyl carrier protein + H+ + Phthiocerol precursor  (cytosol)

9. PHTHDLS
   H+ + Phthiocerol precursor => CO2 + Phthiodolone  (cytosol)

10. PHTHS
   S-Adenosyl-L-methionine + NADPH + Phthiodolone => S-Adenosyl-L-homocysteine + NADP+ + Phthiocerol A  (cytosol)